putrescine degradation I in an organism or community that the file does not name
Subsystem of P_copri_DSM18205 (cumbof/muODE), a genome-scale metabolic model of an organism or community that the file does not name. It holds 6 reactions and 3 genes.

- 2 H+ + NADH + beta-Alanine ⇌ H2O + NAD + 3-Aminopropanal in the cytosol. 3-aminopropanal:NAD+ oxidoreductase (EC 1.2.1.3), encoded by NZ_GG662014_1_295 or NZ_GG662014_1_735.
- 2-Oxoglutarate + Putrescine → L-Glutamate + 4-Aminobutanal in the cytosol. putrescine:2-oxoglutarate aminotransferase (EC 2.6.1.82), encoded by NZ_GG662014_1_513.
- H+ + 2-Oxoglutarate + alpha,omega-Diamine ⇌ L-Glutamate + omega-Aminoaldehyde in the cytosol. diamine:2-oxoglutarate aminotransferase (EC 2.6.1.82), encoded by NZ_GG662014_1_513.
- H2O + NAD + 4-Aminobutanal → 2 H+ + NADH + GABA in the cytosol. 4-aminobutanal:NAD+ 1-oxidoreductase (EC 1.2.1.3), encoded by NZ_GG662014_1_295 or NZ_GG662014_1_735.
- 4-Aminobutanal ⇌ H2O + 1-Pyrroline in the cytosol. rxn05118 (EC 2.6.1.82), encoded by NZ_GG662014_1_513.
- 2 H2O + NAD + 1-Pyrroline → 2 H+ + NADH + GABA in the cytosol. 1-pyrroline dehydrogenase (EC 1.2.1.19), encoded by NZ_GG662014_1_295.

Genes: NZ_GG662014_1_295, NZ_GG662014_1_735, NZ_GG662014_1_513